W298_S161.asm1 (Gibbons-Lab/2023_cdiff_venturelli): Transport, extracellular
Organism: an organism or community that the file does not name
30 reactions and 61 genes.
The model file names no subsystems; reactions are grouped by the subsystem or pathway that their identifiers have in BiGG, VMH, KEGG or MetaCyc, so a group may be only a fragment of its pathway.

reaction | equation | compartment | EC | gene rule | PMID
Acetaldehyde reversible transport | Acetaldehyde [extracellular space] ⇌ Acetaldehyde [cytosol] | several | - | none (spontaneous) | -
Transport of N-Acetyl-L-Glutamate, Diffusion | N-Acetyl-L-glutamate [cytosol] ⇌ N-Acetyl-L-glutamate [extracellular space] | several | - | - | -
N-acetylneuraminate proton symport | N-Acetylneuraminate [extracellular space] + H+ [extracellular space] → N-Acetylneuraminate [cytosol] + H+ [cytosol] | several | - | W298_S161_k141_119_444 | -
Alanine-Sodium symporter | L-Alanine [extracellular space] + Sodium [extracellular space] → L-Alanine [cytosol] + Sodium [cytosol] | several | - | W298_S161_k141_119_313 or W298_S161_k141_128_201 or W298_S161_k141_35_31 | -
L arabinoase extracellular transport | L-Arabinose [extracellular space] ⇌ L-Arabinose [cytosol] | several | - | - | -
L arganine reversible transport via proton symport | L-Arginine [extracellular space] + H+ [extracellular space] → L-Arginine [cytosol] + H+ [cytosol] | several | - | W298_S161_k141_29_14 | -
Ethanolamine transport via diffusion  extracellular | Ethanolamine [extracellular space] ⇌ Ethanolamine [cytosol] | several | - | W298_S161_k141_23_67 or W298_S161_k141_57_167 | -
Iron  II  transport | Fe2+ [extracellular space] → Fe2+ [cytosol] | several | - | W298_S161_k141_119_21 or W298_S161_k141_119_22 or W298_S161_k141_119_23 or W298_S161_k141_128_44 or W298_S161_k141_29_210 or W298_S161_k141_32_66 or W298_S161_k141_35_214 or W298_S161_k141_35_215 or W298_S161_k141_45_93 or W298_S161_k141_45_96 or W298_S161_k141_45_97 or W298_S161_k141_57_214 or W298_S161_k141_84_107 | -
Transport of N-Formimidoyl-L-Glutamate | N-Formimidoyl-L-glutamate [cytosol] ⇌ N-Formimidoyl-L-glutamate [extracellular space] | several | - | - | -
Formate transport via diffusion | Formate [cytosol] → Formate [extracellular space] | several | - | W298_S161_k141_45_227 | -
Fructose transport via PEP:Pyr PTS (f6p generating) | D-Fructose [extracellular space] + Phosphoenolpyruvate [cytosol] → D-Fructose 6-phosphate [cytosol] + Pyruvate [cytosol] | several | - | W298_S161_k141_80_33 or (W298_S161_k141_82_40 and W298_S161_k141_82_41) or (W298_S161_k141_128_194 and W298_S161_k141_97_182 and W298_S161_k141_97_183) or (W298_S161_k141_97_100 and W298_S161_k141_97_98 and W298_S161_k141_97_99) or (W298_S161_k141_45_100 and W298_S161_k141_45_101 and W298_S161_k141_45_102 and W298_S161_k141_45_99) or (W298_S161_k141_53_127 and W298_S161_k141_53_128 and W298_S161_k141_53_129 and W298_S161_k141_53_130) or (W298_S161_k141_97_184 and W298_S161_k141_97_185 and W298_S161_k141_97_186 and W298_S161_k141_97_187) or (W298_S161_k141_9_217 and W298_S161_k141_9_218 and W298_S161_k141_9_219 and W298_S161_k141_9_221) | -
Guanine transport | Guanine [extracellular space] ⇌ Guanine [cytosol] | several | - | W298_S161_k141_97_171 | -
H2O transport via diffusion | H2O [extracellular space] ⇌ H2O [cytosol] | several | - | none (spontaneous) | -
HMR 9638 | 4-Aminobutanal [cytosol] ⇌ 4-Aminobutanal [extracellular space] | several | - | - | -
Potassium reversible transport  via proton symport | H+ [extracellular space] + Potassium [extracellular space] → H+ [cytosol] + Potassium [cytosol] | several | - | W298_S161_k141_23_116 | -
Maltose transport in via proton symport | H+ [extracellular space] + Maltose [extracellular space] → H+ [cytosol] + Maltose [cytosol] | several | - | W298_S161_k141_119_444 | -
D mannose transport in via proton symport | H+ [extracellular space] + D-Mannose [extracellular space] → H+ [cytosol] + D-Mannose [cytosol] | several | - | W298_S161_k141_119_444 | -
Nicotinic acid transport | Nicotinate [extracellular space] ⇌ Nicotinate [cytosol] | several | - | W298_S161_k141_128_184 | -
Sodium proton antiporter  HNA is 11 | H+ [extracellular space] + Sodium [cytosol] → H+ [cytosol] + Sodium [extracellular space] | several | - | W298_S161_k141_104_54 or W298_S161_k141_128_19 or W298_S161_k141_35_73 or W298_S161_k141_53_86 or W298_S161_k141_8_52 | -
NO transport (diffusion) | Nitric oxide [extracellular space] ⇌ Nitric oxide [cytosol] | several | - | - | -
Octadecenoate  n C181  transport in via uniport | Octadecenoate (n-C18:1) [extracellular space] ⇌ Octadecenoate (n-C18:1) [cytosol] | several | - | - | -
Heme transport | Protoheme [extracellular space] ⇌ Protoheme [cytosol] | several | - | - | -
Putrescine/ornithine antiporter | Ornithine [cytosol] + Putrescine [extracellular space] ⇌ Ornithine [extracellular space] + Putrescine [cytosol] | several | - | W298_S161_k141_119_360 | -
Spermidine transport in via proton antiport | H+ [extracellular space] + Spermidine [cytosol] → H+ [cytosol] + Spermidine [extracellular space] | several | - | - | -
Succinate transport via proton symport | H+ [extracellular space] + Succinate [extracellular space] → H+ [cytosol] + Succinate [cytosol] | several | - | W298_S161_k141_128_97 | -
Sucrose transport in via proton symport | H+ [extracellular space] + Sucrose [extracellular space] → H+ [cytosol] + Sucrose [cytosol] | several | - | W298_S161_k141_119_444 | -
Thiamine transport in via proton symport | H+ [extracellular space] + Thiamin [extracellular space] → H+ [cytosol] + Thiamin [cytosol] | several | - | - | -
Thymine reversible transport via facilated diffusion | Thymine [extracellular space] ⇌ Thymine [cytosol] | several | - | W298_S161_k141_97_171 | -
Uracil transport via facilated diffusion | Uracil [extracellular space] ⇌ Uracil [cytosol] | several | - | W298_S161_k141_97_171 | -
D xylose reversible transport | D-Xylose [extracellular space] ⇌ D-Xylose [cytosol] | several | - | W298_S161_k141_26_3 or (W298_S161_k141_29_42 and W298_S161_k141_29_43 and W298_S161_k141_29_44 and W298_S161_k141_29_45) | -